1174 (emmaatlls/git_repository_emma): Aromatic Compounds Degradation, Nicotinic acid pathway
Organism: an organism or community that the file does not name
6 reactions and 7 genes.
The model file names no subsystems; reactions are grouped by the subsystem or pathway that their identifiers have in BiGG, VMH, KEGG or MetaCyc, so a group may be only a fragment of its pathway.

1. Nicotinic acid 6 Hydroxylase (NACHY)
   Nicotinate + 0.5 O2 → 6-Hydroxynicotinate  (cytosol)
   Genes: CMLODL_05480 and CMLODL_05482

2. 6 hydroxynicotinic acid monooxygenase (6HNACMO), EC 1.14.13.114
   6-Hydroxynicotinate + 2 H+ + NADH + O2 → CO2 + 2,5-Dihydroxypyridine + H2O + NAD+  (cytosol)
   Genes: CMLODL_03325

3. 2 5 dihydroxypyridine dioxygenase (PYRDOX), EC 1.13.11.9
   2,5-Dihydroxypyridine + O2 → H+ + N-Formyl maleamic acid  (cytosol)
   Genes: CMLODL_03462

4. N Formyl maleate deformylase (NFMLDF), EC 3.5.1.106
   H2O + N-Formyl maleamic acid → Formate + H+ + Maleamate  (cytosol)
   Genes: CMLODL_03461

5. Pyrazinamidase (PYRZAM), EC 3.5.1.107
   H2O + Maleamate → Maleate + Ammonium  (cytosol)
   Genes: CMLODL_02435

6. Maleate cis trans isomerase (MALEI), EC 5.2.1.1
   Maleate ⇌ Fumarate  (cytosol)
   Genes: CMLODL_04869